One subsystem of GCA_002959915.1 (dienerlab/2026_strain_course), a genome-scale metabolic model of an organism or community that the file does not name: 84 reactions and 8 genes.

1. Propanoyl-CoA:carbon-dioxide ligase (ADP-forming), EC 6.4.1.3
   ATP + H2CO3 + Propionyl-CoA → Phosphate + H+ + ADP + D-methylmalonyl-CoA  (cytosol)
   Genes: PPDE01000008_1_661

2. Dodecanoyl-[acyl-carrier protein]:malonyl-CoA C-acyltransferase(decarboxylating, oxoacyl- and enoyl-reducing), EC 1.3.1.9
   H+ + NADH + (2E)-Dodecenoyl-[acp] → NAD + Dodecanoyl-ACP  (cytosol)
   Genes: PPDE01000008_1_87 or PPDE01000008_1_94

3. dodecanoyl-[acyl-carrier-protein]:malonyl-[acyl-carrier-protein] C-acyltransferase (decarboxylating), EC 2.3.1.179, 2.3.1.41
   H+ + Dodecanoyl-ACP + Malonyl-acyl-carrierprotein- → CO2 + 3-oxotetradecanoyl-acp + ACP  (cytosol)
   Genes: PPDE01000008_1_93 or PPDE01000008_1_99

4. (3R)-3-Hydroxytetradecanoyl-[acyl-carrier-protein]:NADP+ oxidoreductase, EC 1.1.1.100
   NADP + HMA ⇌ H+ + NADPH + 3-oxotetradecanoyl-acp  (cytosol)
   Genes: PPDE01000008_1_96

5. acetyl-CoA:[acyl-carrier-protein] S-acetyltransferase, EC 2.3.1.180
   Acetyl-CoA + ACP ⇌ CoA + Acetyl-ACP  (cytosol)
   Genes: PPDE01000008_1_93

6. Acyl-[acyl-carrier-protein]:malonyl-[acyl-carrier-protein] C-acyltransferase (decarboxylating), EC 2.3.1.179, 2.3.1.41
   H+ + Malonyl-acyl-carrierprotein- + Acetyl-ACP → CO2 + Acetoacetyl-ACP + ACP  (cytosol)
   Genes: PPDE01000008_1_93 or PPDE01000008_1_99

7. (3R)-3-Hydroxybutanoyl-[acyl-carrier protein]:NADP+ oxidoreductase, EC 1.1.1.100
   NADP + (R)-3-Hydroxybutanoyl-[acyl-carrier protein] ⇌ H+ + NADPH + Acetoacetyl-ACP  (cytosol)
   Genes: PPDE01000008_1_96

8. Malonyl-CoA:[acyl-carrier-protein] S-malonyltransferase, EC 2.3.1.39
   Malonyl-CoA + ACP → CoA + Malonyl-acyl-carrierprotein-  (cytosol)
   Genes: PPDE01000008_1_95

9. Octanoyl-[acyl-carrier protein]:malonyl-[acyl-carrier-protein] C-acyltransferase (decarboxylating), EC 2.3.1.179, 2.3.1.41
   H+ + Octanoyl-ACP + Malonyl-acyl-carrierprotein- → CO2 + 3-oxodecanoyl-acp + ACP  (cytosol)
   Genes: PPDE01000008_1_93 or PPDE01000008_1_99

10. (3R)-3-Hydroxydecanoyl-[acyl-carrier-protein]:NADP+ oxidoreductase, EC 1.1.1.100
   H+ + NADPH + 3-oxodecanoyl-acp → NADP + (R)-3-Hydroxydecanoyl-[acyl-carrier protein]  (cytosol)
   Genes: PPDE01000008_1_96

11. (3R)-3-Hydroxybutanoyl-[acyl-carrier-protein] hydro-lyase, EC 4.2.1.59
   (R)-3-Hydroxydecanoyl-[acyl-carrier protein] ⇌ H2O + (2E)-Decenoyl-[acp]  (cytosol)

12. Decanoyl-[acyl-carrier protein]:malonyl-CoA C-acyltransferase(decarboxylating, oxoacyl- and enoyl-reducing), EC 1.3.1.9
   H+ + NADH + (2E)-Decenoyl-[acp] → NAD + Decanoyl-ACP  (cytosol)
   Genes: PPDE01000008_1_87 or PPDE01000008_1_94

13. Decanoyl-[acyl-carrier protein]:malonyl-[acyl-carrier-protein] C-acyltransferase (decarboxylating), EC 2.3.1.179, 2.3.1.41
   H+ + Decanoyl-ACP + Malonyl-acyl-carrierprotein- → CO2 + 3-oxododecanoyl-acp + ACP  (cytosol)
   Genes: PPDE01000008_1_93 or PPDE01000008_1_99

14. (3R)-3-Hydroxydodecanoyl-[acyl-carrier-protein]:NADP+ oxidoreductase, EC 1.1.1.100
   NADP + D-3-Hydroxydodecanoyl-[acp] ⇌ H+ + NADPH + 3-oxododecanoyl-acp  (cytosol)
   Genes: PPDE01000008_1_96

15. Tetradecanoyl-[acyl-carrier protein]:malonyl-[acyl-carrier-protein] C-acyltransferase (decarboxylating), EC 2.3.1.179, 2.3.1.41
   H+ + Myristoyl-ACP + Malonyl-acyl-carrierprotein- → CO2 + 3-oxohexadecanoyl-acp + ACP  (cytosol)
   Genes: PPDE01000008_1_93 or PPDE01000008_1_99

16. (3R)-3-Hydroxypalmitoyl-[acyl-carrier-protein]:NADP+ oxidoreductase, EC 1.1.1.100
   NADP + R-3-hydroxypalmitoyl-acyl-carrierprotein- ⇌ H+ + NADPH + 3-oxohexadecanoyl-acp  (cytosol)
   Genes: PPDE01000008_1_96

17. butyryl-[acyl-carrier protein]:malonyl-[acyl-carrier-protein] C-acyltransferase (decarboxylating), EC 2.3.1.179, 2.3.1.41
   H+ + Butyryl-ACP + Malonyl-acyl-carrierprotein- → CO2 + 3-Oxohexanoyl-[acp] + ACP  (cytosol)
   Genes: PPDE01000008_1_93 or PPDE01000008_1_99

18. (3R)-3-Hydroxyhexanoyl-[acyl-carrier-protein]:NADP+ oxidoreductase, EC 1.1.1.100
   NADP + D-3-Hydroxyhexanoyl-[acp] ⇌ H+ + NADPH + 3-Oxohexanoyl-[acp]  (cytosol)
   Genes: PPDE01000008_1_96

19. hexanoyl-[acyl-carrier protein]:malonyl-[acyl-carrier-protein] C-acyltransferase (decarboxylating), EC 2.3.1.179, 2.3.1.41
   H+ + Hexanoyl-ACP + Malonyl-acyl-carrierprotein- → CO2 + 3-oxooctanoyl-acp + ACP  (cytosol)
   Genes: PPDE01000008_1_93 or PPDE01000008_1_99

20. (3R)-3-Hydroxyoctanoyl-[acyl-carrier-protein]:NADP+ oxidoreductase, EC 1.1.1.100
   NADP + (R)-3-Hydroxyoctanoyl-[acyl-carrier protein] ⇌ H+ + NADPH + 3-oxooctanoyl-acp  (cytosol)
   Genes: PPDE01000008_1_96

21. 3-oxoacyl-[acyl-carrier-protein] synthase (n-C12:1), EC 2.3.1.179, 2.3.1.41
   H+ + Malonyl-acyl-carrierprotein- + cis-dec-3-enoyl-[acyl-carrier protein] → CO2 + ACP + 3-oxo-cis-dodec-5-enoyl-[acyl-carrier protein]  (cytosol)
   Genes: PPDE01000008_1_99

22. 3-oxoacyl-[acyl-carrier-protein] reductase (n-C12:1), EC 1.1.1.100
   H+ + NADPH + 3-oxo-cis-dodec-5-enoyl-[acyl-carrier protein] ⇌ NADP + (R)-3-hydroxy-cis-dodec-5-enoyl-[acyl-carrier protein]  (cytosol)
   Genes: PPDE01000008_1_96

23. 3-hydroxyacyl-[acyl-carrier-protein] dehydratase (n-C12:1), EC 4.2.1.59
   (R)-3-hydroxy-cis-dodec-5-enoyl-[acyl-carrier protein] → H2O + trans-3-cis-5-dodecenoyl-[acyl-carrier protein]  (cytosol)

24. enoyl-[acyl-carrier-protein] reductase (NADH) (n-C12:1), EC 1.3.1.9
   H+ + NADH + trans-3-cis-5-dodecenoyl-[acyl-carrier protein] ⇌ NAD + cis-dodec-5-enoyl-[acyl-carrier protein]  (cytosol)
   Genes: PPDE01000008_1_87 or PPDE01000008_1_94

25. 3-oxoacyl-[acyl-carrier-protein] synthase (n-C14:1), EC 2.3.1.179, 2.3.1.41
   H+ + Malonyl-acyl-carrierprotein- + cis-dodec-5-enoyl-[acyl-carrier protein] → CO2 + ACP + 3-oxo-cis-myristol-7-eoyl-[acyl-carrier protein]  (cytosol)
   Genes: PPDE01000008_1_99

26. 3-oxoacyl-[acyl-carrier-protein] reductase (n-C14:1), EC 1.1.1.100
   H+ + NADPH + 3-oxo-cis-myristol-7-eoyl-[acyl-carrier protein] ⇌ NADP + (R)-3-hydroxy-cis-myristol-7-eoyl-[acyl-carrier protein]  (cytosol)
   Genes: PPDE01000008_1_96

27. 3-hydroxyacyl-[acyl-carrier-protein] dehydratase (n-C14:1), EC 4.2.1.59
   (R)-3-hydroxy-cis-myristol-7-eoyl-[acyl-carrier protein] → H2O + trans-3-cis-7-myristoleoyl-[acyl-carrier protein]  (cytosol)

28. enoyl-[acyl-carrier-protein] reductase (NADH) (n-C14:1), EC 1.3.1.9
   H+ + NADH + trans-3-cis-7-myristoleoyl-[acyl-carrier protein] ⇌ NAD + Tetradecenoyl-ACP  (cytosol)
   Genes: PPDE01000008_1_87 or PPDE01000008_1_94

29. 3-oxoacyl-[acyl-carrier-protein] synthase (n-C16:1), EC 2.3.1.179, 2.3.1.41
   H+ + Malonyl-acyl-carrierprotein- + Tetradecenoyl-ACP → CO2 + ACP + 3-oxo-cis-palm-9-eoyl-[acyl-carrier protein]  (cytosol)
   Genes: PPDE01000008_1_99

30. 3-oxoacyl-[acyl-carrier-protein] reductase (n-C16:1), EC 1.1.1.100
   H+ + NADPH + 3-oxo-cis-palm-9-eoyl-[acyl-carrier protein] ⇌ NADP + (R)-3-hydroxy-cis-palm-9-eoyl-[acyl-carrier protein]  (cytosol)
   Genes: PPDE01000008_1_96

31. 3-hydroxyacyl-[acyl-carrier-protein] dehydratase (n-C16:1), EC 4.2.1.59
   (R)-3-hydroxy-cis-palm-9-eoyl-[acyl-carrier protein] → H2O + trans-3-cis-9-palmitoleoyl-[acyl-carrier protein]  (cytosol)

32. enoyl-[acyl-carrier-protein] reductase (NADH) (n-C16:1), EC 1.3.1.9
   H+ + NADH + trans-3-cis-9-palmitoleoyl-[acyl-carrier protein] ⇌ NAD + Hexadecenoyl-ACP  (cytosol)
   Genes: PPDE01000008_1_87 or PPDE01000008_1_94

33. 3-oxoacyl-[acyl-carrier-protein] synthase (n-C18:1), EC 2.3.1.179, 2.3.1.41
   H+ + Malonyl-acyl-carrierprotein- + Hexadecenoyl-ACP → CO2 + ACP + 3-oxo-cis-vacc-11-enoyl-[acyl-carrier protein]  (cytosol)
   Genes: PPDE01000008_1_99

34. 3-oxoacyl-[acyl-carrier-protein] reductase (n-C18:1), EC 1.1.1.100
   H+ + NADPH + 3-oxo-cis-vacc-11-enoyl-[acyl-carrier protein] ⇌ NADP + (R)-3-hydroxy-cis-vacc-11-enoyl-[acyl-carrier protein]  (cytosol)
   Genes: PPDE01000008_1_96

35. 3-hydroxyacyl-[acyl-carrier-protein] dehydratase (n-C18:1), EC 4.2.1.59
   (R)-3-hydroxy-cis-vacc-11-enoyl-[acyl-carrier protein] → H2O + trans-3-cis-11-vacceoyl-[acyl-carrier protein]  (cytosol)

36. enoyl-[acyl-carrier-protein] reductase (NADH) (n-C18:1), EC 1.3.1.9
   H+ + NADH + trans-3-cis-11-vacceoyl-[acyl-carrier protein] ⇌ NAD + Octadecenoyl-ACP  (cytosol)
   Genes: PPDE01000008_1_87 or PPDE01000008_1_94

37. 3-oxoacyl-[acyl-carrier-protein] synthase (n-C18:0), EC 2.3.1.179, 2.3.1.41
   H+ + Malonyl-acyl-carrierprotein- + Palmitoyl-ACP → CO2 + ACP + 3-Oxooctadecanoyl-[acyl-carrier protein]  (cytosol)
   Genes: PPDE01000008_1_99

38. 3-oxoacyl-[acyl-carrier-protein] reductase (n-C18:0), EC 1.1.1.100
   H+ + NADPH + 3-Oxooctadecanoyl-[acyl-carrier protein] ⇌ NADP + R-3-Hydroxyoctadecanoyl-acyl-carrierprotein-  (cytosol)
   Genes: PPDE01000008_1_96

39. 3-hydroxyacyl-[acyl-carrier-protein] dehydratase (n-C18:0), EC 4.2.1.59
   R-3-Hydroxyoctadecanoyl-acyl-carrierprotein- → H2O + trans-octadec-2-enoyl-[acyl-carrier protein]  (cytosol)

40. b-ketoacyl synthetase (Iso-C14:0), EC 2.3.1.179, 2.3.1.41
   12 H+ + 8 NADPH + 4 Malonyl-acyl-carrierprotein- + Iso-C6:0 ACP → 4 H2O + 4 CO2 + 8 NADP + 4 ACP + Iso-C14:0 ACP  (cytosol)
   Genes: PPDE01000008_1_99

41. b-ketoacyl synthetase (Iso-C15:0), EC 2.3.1.179, 2.3.1.41
   12 H+ + 8 NADPH + 4 Malonyl-acyl-carrierprotein- + Iso-C7:0 ACP → 4 H2O + 4 CO2 + 8 NADP + 4 ACP + iso-C15:0 ACP  (cytosol)
   Genes: PPDE01000008_1_99

42. b-ketoacyl synthetase (C15:0), EC 2.3.1.179, 2.3.1.41
   15 H+ + 10 NADPH + 5 Malonyl-acyl-carrierprotein- + Fatty Acid (n-C5:0 ACP) → 5 H2O + 5 CO2 + 10 NADP + 5 ACP + pentadecanoyl-ACP (n-C15:0ACP)  (cytosol)
   Genes: PPDE01000008_1_99

43. b-ketoacyl synthetase (Iso-C16:0), EC 2.3.1.179, 2.3.1.41
   15 H+ + 10 NADPH + 5 Malonyl-acyl-carrierprotein- + Iso-C6:0 ACP → 5 H2O + 5 CO2 + 10 NADP + 5 ACP + Iso-C16:0 ACP  (cytosol)
   Genes: PPDE01000008_1_99

44. b-ketoacyl synthetase (C17:0), EC 2.3.1.179, 2.3.1.41
   18 H+ + 12 NADPH + 6 Malonyl-acyl-carrierprotein- + Fatty Acid (n-C5:0 ACP) → 6 H2O + 6 CO2 + 12 NADP + 6 ACP + heptadecanoyl-ACP (n-C17:0ACP)  (cytosol)
   Genes: PPDE01000008_1_99

45. (3R)-3-Hydroxybutanoyl-[acyl-carrier-protein] hydro-lyase, EC 4.2.1.59
   (R)-3-Hydroxybutanoyl-[acyl-carrier protein] → H2O + But-2-enoyl-[acyl-carrier protein]  (cytosol)

46. Butyryl-[acyl-carrier protein]:malonyl-CoA C-acyltransferase(decarboxylating, oxoacyl- and enoyl-reducing), EC 1.3.1.9
   H+ + NADH + But-2-enoyl-[acyl-carrier protein] → NAD + Butyryl-ACP  (cytosol)
   Genes: PPDE01000008_1_87 or PPDE01000008_1_94

47. 3-hydroxyacyl-[acyl-carrier-protein] dehydratase (n-C4:0), EC 4.2.1.59
   (R)-3-Hydroxyacyl-[acyl-carrier protein] ⇌ H2O + But-2-enoyl-[acyl-carrier protein]  (cytosol)

48. (3R)-3-Hydroxybutanoyl-[acyl-carrier-protein] hydro-lyase, EC 4.2.1.59
   D-3-Hydroxyhexanoyl-[acp] ⇌ H2O + (2E)-Hexenoyl-[acp]  (cytosol)

49. Hexanoyl-[acyl-carrier protein]:malonyl-CoA C-acyltransferase(decarboxylating, oxoacyl- and enoyl-reducing), EC 1.3.1.9
   H+ + NADH + (2E)-Hexenoyl-[acp] → NAD + Hexanoyl-ACP  (cytosol)
   Genes: PPDE01000008_1_87 or PPDE01000008_1_94

50. (3R)-3-Hydroxypalmitoyl-[acyl-carrier-protein] hydro-lyase, EC 4.2.1.59
   R-3-hydroxypalmitoyl-acyl-carrierprotein- ⇌ H2O + (2E)-Hexadecenoyl-[acp]  (cytosol)

51. Hexadecanoyl-[acyl-carrier protein]:malonyl-CoA C-acyltransferase(decarboxylating, oxoacyl- and enoyl-reducing), EC 1.3.1.9
   H+ + NADH + (2E)-Hexadecenoyl-[acp] → NAD + hexadecanoyl-acp  (cytosol)
   Genes: PPDE01000008_1_87 or PPDE01000008_1_94

52. trans hexadecenoyl-[acp] reductase, EC 1.3.1.9
   H+ + NADH + (2E)-Hexadecenoyl-[acp] → NAD + Palmitoyl-ACP  (cytosol)
   Genes: PPDE01000008_1_87 or PPDE01000008_1_94

53. (3R)-3-Hydroxybutanoyl-[acyl-carrier-protein] hydro-lyase, EC 4.2.1.59
   (R)-3-Hydroxyoctanoyl-[acyl-carrier protein] → H2O + (2E)-Octenoyl-[acp]  (cytosol)

54. Octanoyl-[acyl-carrier protein]:malonyl-CoA C-acyltransferase(decarboxylating, oxoacyl- and enoyl-reducing), EC 1.3.1.9
   H+ + NADH + (2E)-Octenoyl-[acp] → NAD + Octanoyl-ACP  (cytosol)
   Genes: PPDE01000008_1_87 or PPDE01000008_1_94

55. (3R)-3-Hydroxypalmitoyl-[acyl-carrier-protein] hydro-lyase, EC 4.2.1.59
   HMA ⇌ H2O + (2E)-Tetradecenoyl-[acp]  (cytosol)

56. Tetradecanoyl-[acyl-carrier protein]:malonyl-CoA C-acyltransferase(decarboxylating, oxoacyl- and enoyl-reducing), EC 1.3.1.9
   H+ + NADH + (2E)-Tetradecenoyl-[acp] → NAD + Myristoyl-ACP  (cytosol)
   Genes: PPDE01000008_1_87 or PPDE01000008_1_94

57. 4-methyl-3-oxo-hexanoyl-ACP:NADP+ oxidoreductase, EC 1.1.1.100
   H+ + NADPH + 4-methyl-3-oxo-hexanoyl-ACP ⇌ NADP + 4-methyl-3-hydroxy-hexanoyl-ACP  (cytosol)
   Genes: PPDE01000008_1_96

58. 6-methyl-3-oxo-octanoyl-ACP:NADP+ oxidoreductase, EC 1.1.1.100
   H+ + NADPH + 6-methyl-3-oxo-octanoyl-ACP ⇌ NADP + 6-methyl-3-hydroxy-octanoyl-ACP  (cytosol)
   Genes: PPDE01000008_1_96

59. 8-methyl-3-oxo-decanoyl-ACP:NADP+ oxidoreductase, EC 1.1.1.100
   H+ + NADPH + 8-methyl-3-oxo-decanoyl-ACP ⇌ NADP + 8-methyl-3-hydroxy-decanoyl-ACP  (cytosol)
   Genes: PPDE01000008_1_96

60. 10-methyl-3-oxo-dodecanoyl-ACP:NADP+ oxidoreductase, EC 1.1.1.100
   H+ + NADPH + 10-methyl-3-oxo-dodecanoyl-ACP ⇌ NADP + 10-methyl-3-hydroxy-dodecanoyl-ACP  (cytosol)
   Genes: PPDE01000008_1_96

61. 12-methyl-3-oxo-tetra-decanoyl-ACP:NADP+ oxidoreductase, EC 1.1.1.100
   H+ + NADPH + 12-methyl-3-oxo-tetra-decanoyl-ACP ⇌ NADP + 12-methyl-3-hydroxy-tetra-decanoyl-ACP  (cytosol)
   Genes: PPDE01000008_1_96

62. 14-methyl-3-oxo-hexa-decanoyl-ACP:NADP+ oxidoreductase, EC 1.1.1.100
   H+ + NADPH + 14-methyl-3-oxo-hexa-decanoyl-ACP ⇌ NADP + 14-methyl-3-hydroxy-hexa-decanoyl-ACP  (cytosol)
   Genes: PPDE01000008_1_96

63. 5-methyl-3-oxo-hexanoyl-ACP:NADP+ oxidoreductase, EC 1.1.1.100
   H+ + NADPH + 5-methyl-3-oxo-hexanoyl-ACP ⇌ NADP + 5-methyl-3-hydroxy-hexanoyl-ACP  (cytosol)
   Genes: PPDE01000008_1_96

64. 7-methyl-3-oxo-octanoyl-ACP:NADP+ oxidoreductase, EC 1.1.1.100
   H+ + NADPH + 7-methyl-3-oxo-octanoyl-ACP ⇌ NADP + 7-methyl-3-hydroxy-octanoyl-ACP  (cytosol)
   Genes: PPDE01000008_1_96

65. 9-methyl-3-oxo-decanoyl-ACP:NADP+ oxidoreductase, EC 1.1.1.100
   H+ + NADPH + 9-methyl-3-oxo-decanoyl-ACP ⇌ NADP + 9-methyl-3-hydroxy-decanoyl-ACP  (cytosol)
   Genes: PPDE01000008_1_96

66. 11-methyl-3-oxo-dodecanoyl-ACP:NADP+ oxidoreductase, EC 1.1.1.100
   H+ + NADPH + 11-methyl-3-oxo-dodecanoyl-ACP ⇌ NADP + 11-methyl-3-hydroxy-dodecanoyl-ACP  (cytosol)
   Genes: PPDE01000008_1_96

67. 13-methyl-3-oxo-tetra-decanoyl-ACP:NADP+ oxidoreductase, EC 1.1.1.100
   H+ + NADPH + 13-methyl-3-oxo-tetra-decanoyl-ACP ⇌ NADP + 13-methyl-3-hydroxy-tetra-decanoyl-ACP  (cytosol)
   Genes: PPDE01000008_1_96

68. 15-methyl-3-oxo-hexa-decanoyl-ACP:NADP+ oxidoreductase, EC 1.1.1.100
   H+ + NADPH + 15-methyl-3-oxo-hexa-decanoyl-ACP ⇌ NADP + 15-methyl-3-hydroxy-hexa-decanoyl-ACP  (cytosol)
   Genes: PPDE01000008_1_96

69. 4-methyl-3-oxo-pentanoyl-ACP:NADP+ oxidoreductase, EC 1.1.1.100
   H+ + NADPH + 4-methyl-3-oxo-pentanoyl-ACP ⇌ NADP + 4-methyl-3-hydroxy-pentanoyl-ACP  (cytosol)
   Genes: PPDE01000008_1_96

70. 6-methyl-3-oxo-heptanoyl-ACP:NADP+ oxidoreductase, EC 1.1.1.100
   H+ + NADPH + 6-methyl-3-oxo-heptanoyl-ACP ⇌ NADP + 6-methyl-3-hydroxy-heptanoyl-ACP  (cytosol)
   Genes: PPDE01000008_1_96

71. 8-methyl-3-oxo-nonanoyl-ACP:NADP+ oxidoreductase, EC 1.1.1.100
   H+ + NADPH + 8-methyl-3-oxo-nonanoyl-ACP ⇌ NADP + 8-methyl-3-hydroxy-nonanoyl-ACP  (cytosol)
   Genes: PPDE01000008_1_96

72. 10-methyl-3-oxo-undecanoyl-ACP:NADP+ oxidoreductase, EC 1.1.1.100
   H+ + NADPH + 10-methyl-3-oxo-undecanoyl-ACP ⇌ NADP + 10-methyl-3-hydroxy-undecanoyl-ACP  (cytosol)
   Genes: PPDE01000008_1_96

73. 12-methyl-3-oxo-tridecanoyl-ACP:NADP+ oxidoreductase, EC 1.1.1.100
   H+ + NADPH + 12-methyl-3-oxo-tridecanoyl-ACP ⇌ NADP + 12-methyl-3-hydroxy-tridecanoyl-ACP  (cytosol)
   Genes: PPDE01000008_1_96

74. 14-methyl-3-oxo-pentadecanoyl-ACP:NADP+ oxidoreductase, EC 1.1.1.100
   H+ + NADPH + 14-methyl-3-oxo-pentadecanoyl-ACP ⇌ NADP + 14-methyl-3-hydroxy-pentadecanoyl-ACP  (cytosol)
   Genes: PPDE01000008_1_96

75. 3-Hydroxyoctodecanoyl-ACP:NADP+ oxidoreductase, EC 1.1.1.100
   H+ + NADPH + 3-Oxooctodecanoyl-ACP ⇌ NADP + 3-Hydroxyoctodecanoyl-ACP  (cytosol)
   Genes: PPDE01000008_1_96

76. acyl-[acyl-carrier-protein]:NAD+ oxidoreductase, EC 1.3.1.9
   H+ + NADH + trans-2,3-Dehydroacyl-[acyl-carrier protein] → NAD + Acyl-[acyl-carrier protein]  (cytosol)
   Genes: PPDE01000008_1_87 or PPDE01000008_1_94

77. S-Adenosyl-L-methionine:unsaturated-phospholipid methyltransferase (cyclizing), EC 2.1.1.79
   S-Adenosyl-L-methionine + Phospholipid olefinic fatty acid → H+ + S-Adenosyl-homocysteine + Phospholipid cyclopropane fatty acid  (cytosol)
   Genes: PPDE01000001_1_93

78. (3R)-3-Hydroxypalmitoyl-[acyl-carrier protein] hydro-lyase, EC 4.2.1.59
   R-3-hydroxypalmitoyl-acyl-carrierprotein- ⇌ H2O + 2-Hexadecenoyl-[acyl-carrier protein]  (cytosol)

79. rxn07579, EC 1.3.1.9
   H+ + NADH + (2E)-Octadecenoyl-[acp] → NAD + Stearoyl-[acyl-carrier protein]  (cytosol)
   Genes: PPDE01000008_1_87 or PPDE01000008_1_94

80. cyclopropane fatty acid synthase (Phosphatidylethanolamine, n-C16:0), EC 2.1.1.79
   2 S-Adenosyl-L-methionine + phosphatidylethanolamine dihexadec-9enoyl → 3 H+ + 2 S-Adenosyl-homocysteine + cyclopropane phosphatidylethanolamine dihexadec-9,10-cyclo-anoyl  (cytosol)
   Genes: PPDE01000001_1_93

81. cyclopropane fatty acid synthase (Phosphatidylglycerol, n-C16:0), EC 2.1.1.79
   2 S-Adenosyl-L-methionine + Phosphatidylglycerol dihexadec-9-enoyl → 2 H+ + 2 S-Adenosyl-homocysteine + cyclopropane phosphatidylglycerol dihexadec-9,10-cyclo-anoyl  (cytosol)
   Genes: PPDE01000001_1_93

82. cyclopropane fatty acid synthase (Phosphatidylethanolamine, n-C18:0), EC 2.1.1.79
   2 S-Adenosyl-L-methionine + phosphatidylethanolamine dioctadec-11-enoyl → 3 H+ + 2 S-Adenosyl-homocysteine + cyclopropane phosphatidylethanolamine dioctadec-11,12-cyclo-anoyl  (cytosol)
   Genes: PPDE01000001_1_93

83. cyclopropane fatty acid synthase (Phosphatidylglycerol, n-C18:0), EC 2.1.1.79
   2 S-Adenosyl-L-methionine + Phosphatidylglycerol dioctadec-11-enoyl → 2 H+ + 2 S-Adenosyl-homocysteine + cyclopropane phosphatidylglycerol dioctadec-11,12-cyclo-anoyl  (cytosol)
   Genes: PPDE01000001_1_93

84. butanoyl-CoA:carbon-dioxide ligase (ADP-forming), EC 6.4.1.3
   4 H+ + ATP + H2CO3 + Butyryl-CoA → Phosphate + ADP + Ethylmalonyl-CoA  (cytosol)
   Genes: PPDE01000008_1_661

Subsystem: mycolate biosynthesis